Pentose phosphate pathway in an organism or community that the file does not name
Subsystem of iSF_1195 (pascalaldo/bigg_models_data), a genome-scale metabolic model of an organism or community that the file does not name. It holds 12 reactions and 12 genes.
The model file names no subsystems; reactions are grouped by the subsystem or pathway that their identifiers have in BiGG, VMH, KEGG or MetaCyc, so a group may be only a fragment of its pathway.

- D-Glucose 6-phosphate + NADP+ ⇌ 6-phospho-D-glucono-1,5-lactone + H+ + NADPH in the cytosol. glucose 6-phosphate dehydrogenase (EC 1.1.1.363, 1.1.1.49), encoded by SF1862.
- 6-phospho-D-glucono-1,5-lactone + H2O → 6-Phospho-D-gluconate + H+ in the cytosol. 6-phosphogluconolactonase (EC 3.1.1.31), encoded by SF0888.
- 6-Phospho-D-gluconate → 2-Dehydro-3-deoxy-D-gluconate 6-phosphate + H2O in the cytosol. 6-phosphogluconate dehydratase (EC 4.2.1.12), encoded by SF1861.
- 2-Dehydro-3-deoxy-D-gluconate 6-phosphate → Glyceraldehyde 3-phosphate + Pyruvate in the cytosol. 2-dehydro-3-deoxy-phosphogluconate aldolase (EC 4.1.2.14, 4.1.2.55), encoded by SF1860.
- Glyceraldehyde 3-phosphate + Sedoheptulose 7-phosphate ⇌ D-Erythrose 4-phosphate + D-Fructose 6-phosphate in the cytosol. transaldolase (EC 2.2.1.2), encoded by SF2506 or SF0009.
- Sedoheptulose 1,7-bisphosphate ⇌ Dihydroxyacetone phosphate + D-Erythrose 4-phosphate in the cytosol. Sedoheptulose 1,7-bisphosphate D-glyceraldehyde-3-phosphate-lyase (EC 4.1.2, 4.1.2.13), encoded by SF2910.
- D-Erythrose 4-phosphate + D-Xylulose 5-phosphate ⇌ D-Fructose 6-phosphate + Glyceraldehyde 3-phosphate in the cytosol. transketolase (EC 2.2.1.1), encoded by SF2507.
- alpha-D-Ribose 5-phosphate + D-Xylulose 5-phosphate ⇌ Glyceraldehyde 3-phosphate + Sedoheptulose 7-phosphate in the cytosol. transketolase (EC 2.2.1.1), encoded by SF2507.
- ATP + Sedoheptulose 7-phosphate → ADP + H+ + Sedoheptulose 1,7-bisphosphate in the cytosol. phosphofructokinase (s7p) (EC 2.7.1, 2.7.1.11), encoded by SF3994.
- 6-Phospho-D-gluconate + NADP+ → CO2 + NADPH + D-Ribulose 5-phosphate in the cytosol. phosphogluconate dehydrogenase (EC 1.1.1.351, 1.1.1.44), encoded by SF2091.
- D-Ribulose 5-phosphate ⇌ D-Xylulose 5-phosphate in the cytosol. ribulose 5-phosphate 3-epimerase (EC 5.1.3.1), encoded by SF3404.
- alpha-D-Ribose 5-phosphate ⇌ D-Ribulose 5-phosphate in the cytosol. ribose-5-phosphate isomerase (EC 5.3.1.6), encoded by SF2899.